A KEGG organism pathway
Organism: Marinomonas sp. THO17 (Prokaryotes > Bacteria > other Gammaproteobacteria > Marinomonas)
Derived from the reference map by orthology, which does not show that the pathway is active here.
Only part of this genome's gene assignments is listed here.

Interactions and regulation (reference wiring, genes placed by orthology)
* Key: -> activation, -| inhibition, => induced expression, =| repressed expression, --- binding, -+- dissociation, ..> indirect effect, -/- lost interaction, ... state change.
* Nitrogen is linked to ptsN (relation type not given)

Genes
* ptsN (THO17_01650): nitrogen PTS system EIIA component [K02806; EC 2.7.1.-]
* ptsP (THO17_16430): phosphotransferase system, enzyme I, PtsP [K08484; EC 2.7.3.9]

Name of this pathway: Phosphotransferase system (PTS) - Marinomonas sp. THO17
KEGG pathway math02060
Class: Environmental Information Processing > Membrane transport
